Nucleotide salvage pathway in Acinetobacter baumannii OIFC110
Subsystem of AGORA2 Acinetobacter baumannii OIFC110, a genome-scale metabolic model of Acinetobacter baumannii OIFC110, version 2.01. It holds 3 reactions and 2 genes.

reaction | equation | compartment | EC | gene rule | PMID
GUAPRT: Guanine Phosphoribosyltransferase | Guanine + 5-Phospho-alpha-D-ribose 1-diphosphate → GMP + Diphosphate | cytosol | 2.4.2.22, 2.4.2.7, 2.4.2.8 | ACIN5110_RS07340 | -
HXPRT: Hypoxanthine Phosphoribosyltransferase (Hypoxanthine) | Hypoxanthine + 5-Phospho-alpha-D-ribose 1-diphosphate → IMP + Diphosphate | cytosol | 2.4.2.8 | ACIN5110_RS07340 | -
UPPRT: uracil phosphoribosyltransferase | 5-Phospho-alpha-D-ribose 1-diphosphate + uracil → Diphosphate + UMP | cytosol | 2.4.2.9 | ACIN5110_RS17225 and unknown gene | -

Genes: ACIN5110_RS07340, ACIN5110_RS17225